Reactions with no subsystem in an organism or community that the file does not name (part 1 of 2)
Subsystem of iLL672.v0 (Fxe/biomodels), a genome-scale metabolic model of an organism or community that the file does not name. It holds 1094 reactions.

- PPI => 2 PI in the cytosol. 121, no gene assigned.
- LLACm <=> LLAC in the cytosol. 133, no gene assigned.
- ATP + ETHM => ADP + PETHM in the cytosol. 197, no gene assigned.
- CTP + PETHM => CDPETN + PPI in the cytosol. 200, no gene assigned.
- DAGLY + CDPETN <=> CMP + PE in the cytosol. 201, no gene assigned.
- SAM + PE => SAH + PMME in the cytosol. 190, no gene assigned.
- SAM + PMME => PDME + SAH in the cytosol. 191, no gene assigned.
- PDME + SAM => PC + SAH in the cytosol. 192, no gene assigned.
- 0.0024 DCMPt + 0.191 THRt + 0.007 TAGLY + 0.459 ALAt + 0.051 AMPt + 1e-06 COA + 0.265 VALt + 0.0006 PAt + 0.193 ILEt + 1e-06 RGT + 1e-06 FAD + 0.066 HISt + 1.82e-05 CHIT + 0.028 TRPt + 0.006 PC + 0.296 LEUt + 0.051 METt + 1e-06 QH2m + 0.007 CYSt + 0.297 ASPt + 0.0036 DAMPt + 0.29 GLYt + 0.051 GMPt + 1e-06 cAMP + 0.002 PSt + 0.134 PHEt + 0.005 PINS + 0.0036 DTMPt + 0.05 CMPt + 0.286 LYSt + 0.165 PROt + 0.002 PEt + 0.105 GLNt + 1e-06 RIBFLAV + 1e-06 PTHm + 4e-06 TPPP + 1e-06 THF + 0.005922 MIP2Ct + 0.302 GLUt + 0.102 ASNt + 1e-06 NAD + 1.136 13GLUCAN + 0.067 UMPt + 0.102 TYRt + 0.0024 DGMPt + 23.9166 ATPt + 0.809 MANNAN + 0.161 ARGt + 0.185 SERt + 0.0157 ZYMST => 23.9127 ADPt + 23.9456 PIt + BM in the cytosol. 1095, no gene assigned.
- ADPt => ADP in the cytosol. 1091, no gene assigned.
- ADPt => ADPm in the cytosol. 1092, no gene assigned.
- ADPm + PIm + SUCCOAm => SUCCm + COAm + ATPm in the cytosol. 45, no gene assigned.
- AMPm + ATPm <=> 2 ADPm in the cytosol. 354, no gene assigned.
- ADPm + PIm => ATPm + 3 Hm in the cytosol. 131, no gene assigned.
- NAGLUm + ATPm => NAGLUPm + ADPm in the cytosol. 492, no gene assigned.
- NAGLUPm + NADPHm => NADPm + PIm + NAGLUSm in the cytosol. 493, no gene assigned.
- ICITm + NADPm => OSUCm + NADPHm in the cytosol. 38, no gene assigned.
- NADPHm + OTHIOm => NADPm + RTHIOm in the cytosol. 327, no gene assigned.
- NADPm + MALm => NADPHm + PYRm + CO2m in the cytosol. 61, no gene assigned.
- NADm + HICITm <=> NADHm + AKAm + CO2m in the cytosol. 485, no gene assigned.
- AKAm => AKA in the cytosol. 738, no gene assigned.
- GLU + AKA <=> AMA + AKG in the cytosol. 486, no gene assigned.
- ACCOA + AKG => HCIT + COA in the cytosol. 112, no gene assigned.
- HCIT <=> HCITm in the cytosol. 114, no gene assigned.
- HCITm <=> HACNm in the cytosol. 483, no gene assigned.
- HICITm <=> HACNm in the cytosol. 484, no gene assigned.
- ACCOA + AKG => HCIT + COA in the cytosol. 113, no gene assigned.
- GABA + AKG => GLU + SUCCSAL in the cytosol. 397, no gene assigned.
- GLU => CO2 + GABA in the cytosol. 396, no gene assigned.
- GLU + NAD => NH3 + NADH + AKG in the cytosol. 409, no gene assigned.
- NADH + GLN + AKG => 2 GLU + NAD in the cytosol. 408, no gene assigned.
- ATP + GLU + NH3 => ADP + PI + GLN in the cytosol. 412, no gene assigned.
- PRPP + GLN => GLU + PRAM + PPI in the cytosol. 282, no gene assigned.
- GLU + OA <=> ASP + AKG in the cytosol. 419, no gene assigned.
- NH3 + NADPH + AKG => GLU + NADP in the cytosol. 410, no gene assigned.
- PYR + GLU <=> ALA + AKG in the cytosol. 420, no gene assigned.
- NH3 + NADPH + AKG => GLU + NADP in the cytosol. 411, no gene assigned.
- GLU + PHP => 3PSER + AKG in the cytosol. 433, no gene assigned.
- 3PSER => PI + SER in the cytosol. 434, no gene assigned.
- CDPDG + SER <=> CMP + PS in the cytosol. 186, no gene assigned.
- PS => CO2 + PE in the cytosol. 188, no gene assigned.
- METTHF + PE => THF + CHO in the cytosol. 193, no gene assigned.
- ATP + CHO => ADP + PCHO in the cytosol. 194, no gene assigned.
- CTP + PCHO => CDPCHO + PPI in the cytosol. 195, no gene assigned.
- DAGLY + CDPCHO => PC + CMP in the cytosol. 196, no gene assigned.
- FTHF + AICAR <=> THF + PRFICA in the cytosol. 290, no gene assigned.
- FTHF + AICAR <=> THF + PRFICA in the cytosol. 291, no gene assigned.
- PRFICA <=> IMP in the cytosol. 292, no gene assigned.
- PRFICA <=> IMP in the cytosol. 293, no gene assigned.
- IMP + ASP + GTP => GDP + PI + ASUC in the cytosol. 294, no gene assigned.
- ASUC <=> AMP + FUM in the cytosol. 295, no gene assigned.
- NADH + FUM => NAD + SUCC in the cytosol. 47, no gene assigned.
- PIm + SUCC => SUCCm + PI in the cytosol. 746, no gene assigned.
- SUCCm + FADm <=> FUMm + FADH2m in the cytosol. 46, no gene assigned.
- Qm + FADH2m <=> FADm + QH2m in the cytosol. 128, no gene assigned.
- ATP + C140 + 7 NAD + 7 COA + 7 FADm => AMP + 7 NADH + 7 ACCOA + 7 FADH2m + PPI in the cytosol. 175, no gene assigned.
- ACCOA + OA => CIT + COA in the cytosol. 32, no gene assigned.
- CIT <=> ICIT in the cytosol. 35, no gene assigned.
- ICIT + NADP => OSUC + NADPH in the cytosol. 39, no gene assigned.
- OSUC => CO2 + AKG in the cytosol. 42, no gene assigned.
- GLU + OMVAL <=> ILE + AKG in the cytosol. 470, no gene assigned.
- GLU + OIVAL <=> VAL + AKG in the cytosol. 472, no gene assigned.
- GLU + OICAP <=> LEU + AKG in the cytosol. 473, no gene assigned.
- NAD + SACP <=> LYS + NADH + AKG in the cytosol. 489, no gene assigned.
- ORN + AKG => GLU + GLUGSAL in the cytosol. 499, no gene assigned.
- GLUGSAL <=> P5C in the cytosol. 554, no gene assigned.
- P5C + NADPH => NADP + PRO in the cytosol. 556, no gene assigned.
- PROm <=> PRO in the cytosol. 734, no gene assigned.
- PROxt + HEXT <=> PRO in the cytosol. 920, no gene assigned.
- PROxt + HEXT <=> PRO in the cytosol. 921, no gene assigned.
- PRO => PROt in the cytosol. 1059, no gene assigned.
- GLU + AMASA + NADPH <=> NADP + SACP in the cytosol. 488, no gene assigned.
- GLU + IMACP => HISOLP + AKG in the cytosol. 513, no gene assigned.
- GLU + PHPYR <=> PHE + AKG in the cytosol. 527, no gene assigned.
- GLU + PHPYR <=> PHE + AKG in the cytosol. 528, no gene assigned.
- AKA + AKGm <=> AKAm + AKG in the cytosol. 768, no gene assigned.
- AKA + AKGm <=> AKAm + AKG in the cytosol. 769, no gene assigned.
- MALxt + AKG <=> AKGxt + MAL in the cytosol. 852, no gene assigned.
- HEXT + AKGxt <=> AKG in the cytosol. 1013, no gene assigned.
- NAD + MAL <=> NADH + OA in the cytosol. 51, no gene assigned.
- NAD + MAL <=> NADH + OA in the cytosol. 52, no gene assigned.
- ATP + OA => CO2 + PEP + ADP in the cytosol. 57, no gene assigned.
- 2PG <=> PEP in the cytosol. 23, no gene assigned.
- 2PG <=> PEP in the cytosol. 24, no gene assigned.
- 2PG <=> PEP in the cytosol. 25, no gene assigned.
- 2PG <=> PEP in the cytosol. 26, no gene assigned.
- 2PG <=> PEP in the cytosol. 27, no gene assigned.
- PEP + ADP => ATP + PYR in the cytosol. 28, no gene assigned.
- ATP + CO2 + PYR => ADP + PI + OA in the cytosol. 59, no gene assigned.
- OA <=> OAm in the cytosol. 778, no gene assigned.
- OAm + ACCOAm => CITm + COAm in the cytosol. 31, no gene assigned.
- CITm <=> ICITm in the cytosol. 34, no gene assigned.
- CITm <=> ICITm in the cytosol. 36, no gene assigned.
- ICITm + NADm => NADHm + CO2m + AKGm in the cytosol. 37, no gene assigned.
- NADm + COAm + AKGm => NADHm + CO2m + SUCCOAm in the cytosol. 44, no gene assigned.
- CO2 <=> CO2m in the cytosol. 725, no gene assigned.
- NADHm + FUMm => NADm + SUCCm in the cytosol. 48, no gene assigned.
- NADm + PYRm + COAm => NADHm + ACCOAm + CO2m in the cytosol. 30, no gene assigned.
- OAm + ACCOAm => CITm + COAm in the cytosol. 33, no gene assigned.
- CIT + MALm <=> CITm + MAL in the cytosol. 747, no gene assigned.
- PIm + MAL <=> MALm + PI in the cytosol. 745, no gene assigned.
- FUMm <=> MALm in the cytosol. 49, no gene assigned.
- NADm + MALm <=> NADHm + OAm in the cytosol. 50, no gene assigned.
- NADm + ETHm <=> NADHm + ACALm in the cytosol. 116, no gene assigned.
- NADm + ACALm => NADHm + ACm in the cytosol. 540, no gene assigned.
- ACm <=> AC in the cytosol. 736, no gene assigned.
- ATP + COA + AC => AMP + ACCOA + PPI in the cytosol. 104, no gene assigned.
- GLX + ACCOA => COA + MAL in the cytosol. 55, no gene assigned.
- HEXT + MALxt <=> MAL in the cytosol. 851, no gene assigned.
- GLX + ACCOA => COA + MAL in the cytosol. 56, no gene assigned.
- ACCOA => COA + AC in the cytosol. 111, no gene assigned.
- ATP + COA + AC => AMP + ACCOA + PPI in the cytosol. 105, no gene assigned.
- 2 ACCOA <=> COA + AACCOA in the cytosol. 162, no gene assigned.
- COA + H3MCOA <=> AACCOA + ACCOA in the cytosol. 242, no gene assigned.
- ATP + CO2 + ACCOA <=> ADP + PI + MALCOA in the cytosol. 163, no gene assigned.
- ATP + CO2 + ACCOA <=> ADP + PI + MALCOA in the cytosol. 164, no gene assigned.
- ACP + MALCOA <=> COA + MALACP in the cytosol. 165, no gene assigned.
- ACACP + 4 MALACP + 8 NADPH => 4 CO2 + C100ACP + 8 NADP + 4 ACP in the cytosol. 167, no gene assigned.
- C160COA + ACP <=> COA + C160ACP in the cytosol. 154, no gene assigned.
- 0.1 C140ACP + 0.093 C182ACP + 0.169 C161ACP + 0.017 C100ACP + 0.055 C180ACP + GL3P + 0.062 C120ACP + 0.235 C181ACP + 0.27 C160ACP => AGL3P + ACP in the cytosol. 178, no gene assigned.
- ACP + C140COA <=> C140ACP + COA in the cytosol. 155, no gene assigned.
- 0.1 C140ACP + 0.093 C182ACP + 0.169 C161ACP + T3P2 + 0.017 C100ACP + 0.055 C180ACP + 0.062 C120ACP + 0.235 C181ACP + 0.27 C160ACP => ACP + AT3P2 in the cytosol. 179, no gene assigned.
- ACP + C120COA <=> COA + C120ACP in the cytosol. 156, no gene assigned.
- 0.1 C140ACP + 0.093 C182ACP + 0.169 C161ACP + AGL3P + 0.017 C100ACP + 0.055 C180ACP + 0.062 C120ACP + 0.235 C181ACP + 0.27 C160ACP => ACP + PA in the cytosol. 181, no gene assigned.
- ACP + ACCOA <=> ACACP + COA in the cytosol. 166, no gene assigned.
- ACACP + 5 MALACP + 10 NADPH => 5 CO2 + 10 NADP + 5 ACP + C120ACP in the cytosol. 168, no gene assigned.
- 0.1 C140ACP + 0.093 C182ACP + 0.169 C161ACP + DAGLY + 0.017 C100ACP + 0.055 C180ACP + 0.062 C120ACP + 0.235 C181ACP + 0.27 C160ACP => TAGLY + ACP in the cytosol. 600, no gene assigned.
- ACACP + 6 MALACP + 12 NADPH => C140ACP + 6 CO2 + 12 NADP + 6 ACP in the cytosol. 169, no gene assigned.
- ACACP + 7 MALACP + 14 NADPH => 7 CO2 + 14 NADP + 7 ACP + C160ACP in the cytosol. 170, no gene assigned.
- ACACP + 7 MALACP + 13 NADPH => C161ACP + 7 CO2 + 13 NADP + 7 ACP in the cytosol. 171, no gene assigned.
- ACACP + 8 MALACP + 16 NADPH => 8 CO2 + C180ACP + 16 NADP + 8 ACP in the cytosol. 172, no gene assigned.
- ACACP + 8 MALACP + 15 NADPH => 8 CO2 + 15 NADP + 8 ACP + C181ACP in the cytosol. 173, no gene assigned.
- ACACP + 8 MALACP + 14 NADPH => C182ACP + 8 CO2 + 14 NADP + 8 ACP in the cytosol. 174, no gene assigned.
- PA <=> PAm in the cytosol. 183, no gene assigned.
- CTPm + PAm <=> PPIm + CDPDGm in the cytosol. 182, no gene assigned.
- SERm + CDPDGm <=> PSm + CMPm in the cytosol. 187, no gene assigned.
- GL3Pm + CDPDGm <=> CMPm + PGPm in the cytosol. 211, no gene assigned.
- CMPm <=> CMP in the cytosol. 735, no gene assigned.
- CMPm => CMPt in the cytosol. 1073, no gene assigned.
- PGPm => PGm + PIm in the cytosol. 212, no gene assigned.
- PGm + CDPDGm => CMPm + CLm in the cytosol. 213, no gene assigned.
- PI <=> PIm in the cytosol. 744, no gene assigned.
- PSm => PEm + CO2m in the cytosol. 189, no gene assigned.
- PEm => PEt in the cytosol. 1083, no gene assigned.
- PSm => PSt in the cytosol. 1081, no gene assigned.
- PPIm => 2 PIm in the cytosol. 122, no gene assigned.
- PAm => PAt in the cytosol. 1079, no gene assigned.
- CTP + PA <=> CDPDG + PPI in the cytosol. 184, no gene assigned.
- CDPDG + MYOI => PINS + CMP in the cytosol. 205, no gene assigned.
- ATP + PINS => PINS4P + ADP in the cytosol. 206, no gene assigned.
- ATP + PINS4P => D45PI + ADP in the cytosol. 209, no gene assigned.
- D45PI => DAGLY + TPI in the cytosol. 210, no gene assigned.
- ATP + PINS => PINS4P + ADP in the cytosol. 207, no gene assigned.
- ATP + PINS => PINS4P + ADP in the cytosol. 208, no gene assigned.
- CER2 + PINS => IPC in the cytosol. 220, no gene assigned.
- IPC + GDPMAN => MIPC in the cytosol. 221, no gene assigned.
- PINS + MIPC => MIP2C in the cytosol. 223, no gene assigned.
- MIP2C => MIP2Ct in the cytosol. 1086, no gene assigned.
- MIPC => MIP2Ct in the cytosol. 1084, no gene assigned.
- IPC + GDPMAN => MIPC in the cytosol. 222, no gene assigned.
- PINS + CER3 => IPC2 in the cytosol. 225, no gene assigned.
- GDPMAN + IPC2 => MIPC2 in the cytosol. 226, no gene assigned.
- PINS + MIPC2 => MIP2C2 in the cytosol. 228, no gene assigned.
- MIP2C2 => MIP2Ct in the cytosol. 1087, no gene assigned.
- MIPC2 => MIP2Ct in the cytosol. 1085, no gene assigned.
- GDPMAN + IPC2 => MIPC2 in the cytosol. 227, no gene assigned.
- PA => DAGLY + PI in the cytosol. 214, no gene assigned.
- PA => PAt in the cytosol. 1078, no gene assigned.
- AT3P2 + NADPH => AGL3P + NADP in the cytosol. 180, no gene assigned.
- 3 MALCOA => 2 CO2 + 2 COA + CHCOA in the cytosol. 632, no gene assigned.
- ALA + CHCOA <=> CO2 + AONA + COA in the cytosol. 633, no gene assigned.
- AONA + SAM <=> SAMOB + DANNA in the cytosol. 634, no gene assigned.
- ATP + CO2 + DANNA <=> ADP + PI + DTB in the cytosol. 635, no gene assigned.
- DTB + CYS <=> BT in the cytosol. 636, no gene assigned.
- BTxt + HEXT <=> BT in the cytosol. 1026, no gene assigned.
- DANNAxt + HEXT <=> DANNA in the cytosol. 1028, no gene assigned.
- AONAxt + HEXT <=> AONA in the cytosol. 1027, no gene assigned.
- 3 ACCOA + C120COA => 3 COA + C180COA in the cytosol. 238, no gene assigned.
- 4 ACCOA + C180COA => 4 COA + C260COA in the cytosol. 240, no gene assigned.
- SPH + C260COA => CER2 + COA in the cytosol. 218, no gene assigned.
- CER2 + O2 + NADPH => NADP + CER3 in the cytosol. 224, no gene assigned.
- SPH + C260COA => CER2 + COA in the cytosol. 219, no gene assigned.
- 4 ACCOA + C180COA => 4 COA + C260COA in the cytosol. 241, no gene assigned.
- 3 ACCOA + C120COA => 3 COA + C180COA in the cytosol. 239, no gene assigned.
- GA6P + ACCOA <=> COA + NAGA6P in the cytosol. 400, no gene assigned.
- NAGA1P <=> NAGA6P in the cytosol. 401, no gene assigned.
- HSER + ACCOA <=> OAHSER + COA in the cytosol. 455, no gene assigned.
- OAHSER + CYS => AC + LLCT in the cytosol. 446, no gene assigned.
- ACxt + HEXT <=> AC in the cytosol. 991, no gene assigned.
- LLCT => PYR + NH3 + HCYS in the cytosol. 451, no gene assigned.
- SAM + HCYS => MET + SAH in the cytosol. 424, no gene assigned.
- ATP + MET => SAM + PI + PPI in the cytosol. 459, no gene assigned.
- ATP + MET => SAM + PI + PPI in the cytosol. 460, no gene assigned.
- HEXT + METxt <=> MET in the cytosol. 908, no gene assigned.
- HEXT + METxt <=> MET in the cytosol. 909, no gene assigned.
- HEXT + METxt <=> MET in the cytosol. 910, no gene assigned.
- HEXT + METxt <=> MET in the cytosol. 911, no gene assigned.
- HEXT + METxt <=> MET in the cytosol. 912, no gene assigned.
- HEXT + METxt <=> MET in the cytosol. 913, no gene assigned.
- HEXT + METxt <=> MET in the cytosol. 914, no gene assigned.
- MET => METt in the cytosol. 1057, no gene assigned.
- SAM + HCYS => MET + SAH in the cytosol. 425, no gene assigned.
- HCYS + SER => LLCT in the cytosol. 445, no gene assigned.
- LLCT => NH3 + OBUT + CYS in the cytosol. 454, no gene assigned.
- OAHSER + CYS => AC + LLCT in the cytosol. 458, no gene assigned.
- LLCT => PYR + NH3 + HCYS in the cytosol. 457, no gene assigned.
- MTHF + HCYS => MET + THF in the cytosol. 453, no gene assigned.
- THF + SER <=> GLY + METTHF in the cytosol. 436, no gene assigned.
- ATP + PRAM + GLY <=> ADP + GAR + PI in the cytosol. 283, no gene assigned.
- FTHF + GAR => THF + FGAR in the cytosol. 284, no gene assigned.
- ATP + FGAR + GLN => GLU + ADP + FGAM + PI in the cytosol. 285, no gene assigned.
- ATP + FGAM => ADP + PI + AIR in the cytosol. 286, no gene assigned.
- CAIR <=> CO2 + AIR in the cytosol. 287, no gene assigned.
- AIR => AHM in the cytosol. 603, no gene assigned.
- ATP + AHM => AHMP + ADP in the cytosol. 604, no gene assigned.
- ATP + AHMP => ADP + AHMPP in the cytosol. 607, no gene assigned.
- THZP + AHMPP => THMP + PPI in the cytosol. 611, no gene assigned.
- ATP + THMP <=> ADP + TPP in the cytosol. 612, no gene assigned.
- ATP + TPP => TPPP + AMP in the cytosol. 602, no gene assigned.
- THMP => PI + THIAMIN in the cytosol. 613, no gene assigned.
- ATP + THIAMIN => AMP + TPP in the cytosol. 601, no gene assigned.
- ATP + AHM => AHMP + ADP in the cytosol. 605, no gene assigned.
- ATP + AHM => AHMP + ADP in the cytosol. 606, no gene assigned.
- GLU + 4HPP => TYR + AKG in the cytosol. 530, no gene assigned.
- DTP + CYS + TYR => CO2 + THZ + HBA in the cytosol. 609, no gene assigned.
- ATP + THZ => ADP + THZP in the cytosol. 610, no gene assigned.
- HEXT + TYRxt <=> TYR in the cytosol. 928, no gene assigned.
- HEXT + TYRxt <=> TYR in the cytosol. 929, no gene assigned.
- HEXT + TYRxt <=> TYR in the cytosol. 930, no gene assigned.
- HEXT + TYRxt <=> TYR in the cytosol. 931, no gene assigned.
- HEXT + TYRxt <=> TYR in the cytosol. 932, no gene assigned.
- HEXT + TYRxt <=> TYR in the cytosol. 933, no gene assigned.
- HEXT + TYRxt <=> TYR in the cytosol. 934, no gene assigned.
- TYR => TYRt in the cytosol. 1066, no gene assigned.
- GLU + 4HPP => TYR + AKG in the cytosol. 531, no gene assigned.
- ATP + GLU => ADP + GLUP in the cytosol. 550, no gene assigned.
- NADH + GLUP => NAD + PI + GLUGSAL in the cytosol. 552, no gene assigned.
- NADPH + GLUP => PI + NADP + GLUGSAL in the cytosol. 553, no gene assigned.
- ATP + GLU => ADP + GLUP in the cytosol. 551, no gene assigned.
- ATP + GLU + CYS => GC + ADP + PI in the cytosol. 558, no gene assigned.
- ATP + GC + GLY => ADP + PI + RGT in the cytosol. 559, no gene assigned.
- NAD + RGT + FALD <=> FGT + NADH in the cytosol. 106, no gene assigned.
- FGT <=> FOR + RGT in the cytosol. 107, no gene assigned.
- FOR + Qm => CO2 + QH2m + 2 HEXT in the cytosol. 123, no gene assigned.
- LACxt + HEXT <=> LAC in the cytosol. 857, no gene assigned.
- LAC <=> LACm in the cytosol. 749, no gene assigned.
- 2 FERIm + LACm => 2 FEROm + PYRm in the cytosol. 134, no gene assigned.
- 4 FEROm + 6 Hm + O2m => 4 FERIm in the cytosol. 130, no gene assigned.
- 2 FERIm + NADPH => 2 FEROm + NADP in the cytosol. 127, no gene assigned.
- 2 FERIm + QH2m + 1.5 Hm => Qm + 2 FEROm in the cytosol. 129, no gene assigned.
- Qm + NADHm => NADm + QH2m in the cytosol. 124, no gene assigned.
- NADm + P5Cm => GLUm + NADHm in the cytosol. 407, no gene assigned.
- GLUm + OAm <=> ASPm + AKGm in the cytosol. 418, no gene assigned.
- GLUm + PYRm <=> ALAm + AKGm in the cytosol. 421, no gene assigned.
- GLUm + OICAPm <=> LEUm + AKGm in the cytosol. 468, no gene assigned.
- GLUm + OMVALm <=> AKGm + ILEm in the cytosol. 469, no gene assigned.
- GLUm + OIVALm <=> AKGm + VALm in the cytosol. 471, no gene assigned.
- VALm <=> VAL in the cytosol. 739, no gene assigned.
- VALxt + HEXT <=> VAL in the cytosol. 935, no gene assigned.
- VALxt + HEXT <=> VAL in the cytosol. 936, no gene assigned.
- VALxt + HEXT <=> VAL in the cytosol. 937, no gene assigned.
- VALxt + HEXT <=> VAL in the cytosol. 938, no gene assigned.
- VALxt + HEXT <=> VAL in the cytosol. 939, no gene assigned.
- VAL => VALt in the cytosol. 1067, no gene assigned.
- ILEm => ILEt in the cytosol. 1053, no gene assigned.
- LEUm => LEUt in the cytosol. 1055, no gene assigned.
- ALAm => ALAt in the cytosol. 1040, no gene assigned.
- ASP <=> ASPm in the cytosol. 770, no gene assigned.
- GLUm + ASP <=> GLU + ASPm in the cytosol. 771, no gene assigned.
- ASPm => ASPt in the cytosol. 1044, no gene assigned.
- ATP + GLU + DHPT => ADP + PI + DHF in the cytosol. 647, no gene assigned.
- NADPH + DHF => THF + NADP in the cytosol. 649, no gene assigned.
- ATP + GLU + THF <=> ADP + PI + THFG in the cytosol. 652, no gene assigned.
- ATP + GLU + THF <=> ADP + PI + THFG in the cytosol. 653, no gene assigned.
- ATP + FOR + THF => ADP + FTHF + PI in the cytosol. 660, no gene assigned.
- ATP + FTHF => ADP + PI + MTHF in the cytosol. 651, no gene assigned.
- METHF <=> FTHF in the cytosol. 662, no gene assigned.
- THFm <=> THF in the cytosol. 729, no gene assigned.
- DHF <=> DHFm in the cytosol. 760, no gene assigned.
- NADPHm + DHFm => THFm + NADPm in the cytosol. 648, no gene assigned.
- NADPm + GLUGSALm => GLUm + NADPHm in the cytosol. 406, no gene assigned.
- GLUm + ACCOAm => NAGLUm + COAm in the cytosol. 490, no gene assigned.
- COAm + ACCOA <=> COA + ACCOAm in the cytosol. 777, no gene assigned.
- OMVALm + ACCOAm => IPPMALm + COAm in the cytosol. 480, no gene assigned.
- IPPMAL <=> IPPMALm in the cytosol. 748, no gene assigned.
- GLUm + ACCOAm => NAGLUm + COAm in the cytosol. 491, no gene assigned.
- ACCOAm => COAm + ACm in the cytosol. 774, no gene assigned.
- OMVALm + ACCOAm => IPPMALm + COAm in the cytosol. 775, no gene assigned.
- GLUm + NAGLUSm => NAORNm + AKGm in the cytosol. 494, no gene assigned.
- GLUm + NAORNm => NAGLUm + ORNm in the cytosol. 495, no gene assigned.
- ORN <=> ORNm in the cytosol. 753, no gene assigned.
- GLUm <=> GLU in the cytosol. 752, no gene assigned.
- GLUxt <=> GLU in the cytosol. 816, no gene assigned.
- GLUxt <=> GLU in the cytosol. 817, no gene assigned.
- GLUxt <=> GLU in the cytosol. 818, no gene assigned.
- GLUxt <=> GLU in the cytosol. 819, no gene assigned.
- GLU => GLUt in the cytosol. 1046, no gene assigned.
- GLUm => GLUt in the cytosol. 1047, no gene assigned.
- NADPHm + ACLACm => NADPm + DHVALm in the cytosol. 476, no gene assigned.
- DHVALm => OIVALm in the cytosol. 478, no gene assigned.
- OIVAL <=> OIVALm in the cytosol. 754, no gene assigned.
- NADPm + ACALm => NADPHm + ACm in the cytosol. 541, no gene assigned.
- NADPHm + ABUTm => NADPm + DHMVAm in the cytosol. 477, no gene assigned.
- DHMVAm => OMVALm in the cytosol. 479, no gene assigned.
- OMVAL <=> OMVALm in the cytosol. 755, no gene assigned.
- NADPm + ACALm => NADPHm + ACm in the cytosol. 542, no gene assigned.
- NADPHm + METTHFm => NADPm + MTHFm in the cytosol. 654, no gene assigned.
- NADPm + METTHFm <=> METHFm + NADPHm in the cytosol. 656, no gene assigned.
- METHFm <=> FTHFm in the cytosol. 661, no gene assigned.
- FTHFm + ATPm => ADPm + PIm + MTHFm in the cytosol. 650, no gene assigned.
- NADPHm + METTHFm => NADPm + MTHFm in the cytosol. 655, no gene assigned.
- NADPm => NADm + PIm in the cytosol. 698, no gene assigned.
- GLYm + THFm + NADm => CO2 + NADHm + NH3 + METTHFm in the cytosol. 438, no gene assigned.
- THFm + SERm <=> GLYm + METTHFm in the cytosol. 435, no gene assigned.
- GLYm + SUCCOAm => ALAVm + COAm + CO2m in the cytosol. 700, no gene assigned.
- ALAV <=> ALAVm in the cytosol. 701, no gene assigned.
- GLYm <=> GLY in the cytosol. 732, no gene assigned.
- ALA + GLX <=> PYR + GLY in the cytosol. 437, no gene assigned.
- HEXT + GLYxt <=> GLY in the cytosol. 883, no gene assigned.
- HEXT + GLYxt <=> GLY in the cytosol. 884, no gene assigned.
- HEXT + GLYxt <=> GLY in the cytosol. 885, no gene assigned.
- HEXT + GLYxt <=> GLY in the cytosol. 886, no gene assigned.
- GLY => GLYt in the cytosol. 1049, no gene assigned.
- ATP + CO2 + PYR => ADP + PI + OA in the cytosol. 60, no gene assigned.
- PYR => ACAL + CO2 in the cytosol. 108, no gene assigned.
- NAD + ETH <=> ACAL + NADH in the cytosol. 115, no gene assigned.
- NAD + ETH <=> ACAL + NADH in the cytosol. 117, no gene assigned.
- NAD + ETH <=> ACAL + NADH in the cytosol. 118, no gene assigned.
- NAD + ETH <=> ACAL + NADH in the cytosol. 119, no gene assigned.
- NAD + ETH <=> ACAL + NADH in the cytosol. 120, no gene assigned.
- ETHM <=> ACAL + NH3 in the cytosol. 199, no gene assigned.
- ACAL + NADP => AC + NADPH in the cytosol. 543, no gene assigned.
- ACAL <=> ACALm in the cytosol. 727, no gene assigned.
- ACALxt <=> ACAL in the cytosol. 1016, no gene assigned.
- PYR => ACAL + CO2 in the cytosol. 109, no gene assigned.
- PYR => ACAL + CO2 in the cytosol. 110, no gene assigned.
- T3P1 + PYR => DTP in the cytosol. 608, no gene assigned.
- PYR <=> PYRm in the cytosol. 750, no gene assigned.
- OBUTm + PYRm => CO2m + ABUTm in the cytosol. 474, no gene assigned.
- 2 PYRm => ACLACm + CO2m in the cytosol. 475, no gene assigned.
- PYR <=> PYRm in the cytosol. 751, no gene assigned.
- GLYm => GLYt in the cytosol. 1050, no gene assigned.
- METTHFm <=> METTHF in the cytosol. 730, no gene assigned.
- DUMP + METTHF => DTMP + DHF in the cytosol. 332, no gene assigned.
- ATP + DTMP <=> DTDP + ADP in the cytosol. 323, no gene assigned.
- ATP + DTDP <=> ADP + DTTP in the cytosol. 360, no gene assigned.
- DTTPxt <=> DTTP in the cytosol. 1023, no gene assigned.
- DTMP => DT + PI in the cytosol. 375, no gene assigned.
- DT + ATP => ADP + DTMP in the cytosol. 315, no gene assigned.
- DTMP => DTMPt in the cytosol. 1077, no gene assigned.
- DT + PI <=> THY + DR1P in the cytosol. 320, no gene assigned.
- DU + PI <=> URA + DR1P in the cytosol. 319, no gene assigned.
- DIN + PI <=> HYXN + DR1P in the cytosol. 340, no gene assigned.
- DA + PI <=> AD + DR1P in the cytosol. 341, no gene assigned.
- PRPP + AD => AMP + PPI in the cytosol. 337, no gene assigned.
- R1P + AD <=> PI + ADN in the cytosol. 344, no gene assigned.
- ADN => NH3 + INS in the cytosol. 338, no gene assigned.
- R1P + HYXN <=> INS + PI in the cytosol. 343, no gene assigned.
- ATP + INS => IMP + ADP in the cytosol. 366, no gene assigned.
- IMP + NAD => XMP + NADH in the cytosol. 296, no gene assigned.
- ATP + XMP + GLN => AMP + GLU + GMP + PPI in the cytosol. 299, no gene assigned.
- ATP + GMP <=> GDP + ADP in the cytosol. 279, no gene assigned.
- GMP + DATP <=> GDP + DADP in the cytosol. 281, no gene assigned.
- ATP + DADP <=> ADP + DATP in the cytosol. 361, no gene assigned.
- ATP + DAMP <=> ADP + DADP in the cytosol. 364, no gene assigned.
- GMP => PI + GSN in the cytosol. 381, no gene assigned.
- R1P + GN <=> PI + GSN in the cytosol. 345, no gene assigned.
- ATP + GSN => ADP + GMP in the cytosol. 367, no gene assigned.
- GMP => GMPt in the cytosol. 1070, no gene assigned.
- PI + GSN <=> R1P + GN in the cytosol. 693, no gene assigned.
- DG + PI <=> GN + DR1P in the cytosol. 342, no gene assigned.
- PRPP + GN => GMP + PPI in the cytosol. 369, no gene assigned.
- PI + GSN <=> R1P + GN in the cytosol. 699, no gene assigned.
- HEXT + GNxt <=> GN in the cytosol. 963, no gene assigned.
- HEXT + GNxt <=> GN in the cytosol. 966, no gene assigned.
- HEXT + GNxt <=> GN in the cytosol. 969, no gene assigned.
- HEXT + GNxt <=> GN in the cytosol. 972, no gene assigned.
- R1P + XAN <=> XTSINE + PI in the cytosol. 346, no gene assigned.
- PI + URI <=> R1P + URA in the cytosol. 370, no gene assigned.
- PRPP + URA => UMP + PPI in the cytosol. 312, no gene assigned.
- ATP + UMP <=> UDP + ADP in the cytosol. 311, no gene assigned.
- UMP => PI + URI in the cytosol. 384, no gene assigned.
- URI + GTP => GDP + UMP in the cytosol. 316, no gene assigned.
- UMP => UMPt in the cytosol. 1071, no gene assigned.
- ATP + URI => UMP + ADP in the cytosol. 318, no gene assigned.
- URI => RIB + URA in the cytosol. 349, no gene assigned.
- ATP + RIB => R5P + ADP in the cytosol. 77, no gene assigned.
- RL5P <=> R5P in the cytosol. 70, no gene assigned.
- R5P + X5P <=> T3P1 + S7P in the cytosol. 71, no gene assigned.
- R5P + X5P <=> T3P1 + S7P in the cytosol. 73, no gene assigned.
- T3P1 + S7P <=> E4P + F6P in the cytosol. 75, no gene assigned.
- X5P + E4P <=> T3P1 + F6P in the cytosol. 72, no gene assigned.
- G6P <=> F6P in the cytosol. 9, no gene assigned.
- bDG6P <=> F6P in the cytosol. 11, no gene assigned.
- ATP + F6P => FDP + ADP in the cytosol. 12, no gene assigned.
- FDP <=> T3P1 + T3P2 in the cytosol. 14, no gene assigned.
- T3P2 <=> T3P1 in the cytosol. 15, no gene assigned.
- T3P1 + NAD + PI <=> 13PDG + NADH in the cytosol. 16, no gene assigned.
- T3P1 + NAD + PI <=> 13PDG + NADH in the cytosol. 17, no gene assigned.
- T3P1 + NAD + PI <=> 13PDG + NADH in the cytosol. 18, no gene assigned.
- ADP + 13PDG <=> ATP + 3PG in the cytosol. 19, no gene assigned.
- 3PG <=> 2PG in the cytosol. 20, no gene assigned.
- 3PG <=> 2PG in the cytosol. 21, no gene assigned.
- 3PG <=> 2PG in the cytosol. 22, no gene assigned.
- NAD + 3PG => PHP + NADH in the cytosol. 431, no gene assigned.
- NAD + 3PG => PHP + NADH in the cytosol. 432, no gene assigned.
- X5P + E4P <=> T3P1 + F6P in the cytosol. 74, no gene assigned.
- ATP + F6P => FDP + ADP in the cytosol. 13, no gene assigned.
- FDP => PI + F6P in the cytosol. 58, no gene assigned.
- T3P1 + S7P <=> E4P + F6P in the cytosol. 76, no gene assigned.
- PEP + E4P => 3DDAH7P + PI in the cytosol. 517, no gene assigned.
- 3DDAH7P => DQT + PI in the cytosol. 519, no gene assigned.
- DQT => DHSK in the cytosol. 520, no gene assigned.
- DHSK + NADPH => NADP + SME in the cytosol. 521, no gene assigned.
- ATP + SME => SME5P + ADP in the cytosol. 522, no gene assigned.
- SME5P + PEP => 3PSME + PI in the cytosol. 523, no gene assigned.
- 3PSME => CHOR + PI in the cytosol. 524, no gene assigned.
- CHOR => PHEN in the cytosol. 525, no gene assigned.
- PHEN => CO2 + PHPYR in the cytosol. 526, no gene assigned.
- NADP + PHEN => CO2 + 4HPP + NADPH in the cytosol. 529, no gene assigned.
- NAD + PHEN => CO2 + NADH + 4HPP in the cytosol. 532, no gene assigned.
- CHOR + GLN => PYR + GLU + AN in the cytosol. 533, no gene assigned.
- PRPP + AN => NPRAN + PPI in the cytosol. 534, no gene assigned.
- NPRAN => CPAD5P in the cytosol. 535, no gene assigned.
- CPAD5P => IGP + CO2 in the cytosol. 536, no gene assigned.
- IGP + SER => TRP + T3P1 in the cytosol. 537, no gene assigned.
- TRP + O2 => FKYN in the cytosol. 544, no gene assigned.
- FKYN => FOR + KYN in the cytosol. 545, no gene assigned.
- FOR + NAD => CO2 + NADH in the cytosol. 137, no gene assigned.
- FOR + NAD => CO2 + NADH in the cytosol. 138, no gene assigned.
- FORm <=> FOR in the cytosol. 659, no gene assigned.
- FORxt <=> FOR in the cytosol. 992, no gene assigned.
- KYN => ALA + AN in the cytosol. 546, no gene assigned.
- ALAxt + HEXT <=> ALA in the cytosol. 862, no gene assigned.
- ALAxt + HEXT <=> ALA in the cytosol. 863, no gene assigned.
- ALAxt + HEXT <=> ALA in the cytosol. 864, no gene assigned.
- ALAxt + HEXT <=> ALA in the cytosol. 865, no gene assigned.
- ALAxt + HEXT <=> ALA in the cytosol. 866, no gene assigned.
- ALA => ALAt in the cytosol. 1039, no gene assigned.
- KYN + O2 + NADPH => NADP + HKYN in the cytosol. 547, no gene assigned.
- HKYN => ALA + HAN in the cytosol. 548, no gene assigned.
- O2 + HAN => CMUSA in the cytosol. 549, no gene assigned.
- CMUSA => QA in the cytosol. 684, no gene assigned.
- QA + PRPP => NACN + CO2 + PPI in the cytosol. 685, no gene assigned.
- NAMN <=> NACN + NH3 in the cytosol. 686, no gene assigned.
- NACN + ATP => NAAD + PPI in the cytosol. 687, no gene assigned.
- ATP + NH3 + NAAD => AMP + NAD + PPI in the cytosol. 689, no gene assigned.
- NACN + ATP => NAAD + PPI in the cytosol. 688, no gene assigned.
- QA <=> QAm in the cytosol. 761, no gene assigned.
- QAm + PRPPm => PPIm + NAMNm + CO2m in the cytosol. 694, no gene assigned.
- NAMNm + ATPm => PPIm + NAADm in the cytosol. 695, no gene assigned.
- NH3m + NAADm + ATPm => PPIm + NADm + AMPm in the cytosol. 696, no gene assigned.
- AMPm => AMPt in the cytosol. 1069, no gene assigned.
- PROm + NADm => NADHm + P5Cm in the cytosol. 557, no gene assigned.
- GLUGSALm <=> P5Cm in the cytosol. 555, no gene assigned.
- NADm + ATPm => ADPm + NADPm in the cytosol. 697, no gene assigned.
- TRPxt + HEXT <=> TRP in the cytosol. 922, no gene assigned.
- TRPxt + HEXT <=> TRP in the cytosol. 923, no gene assigned.
- TRPxt + HEXT <=> TRP in the cytosol. 924, no gene assigned.
- TRPxt + HEXT <=> TRP in the cytosol. 925, no gene assigned.
- TRPxt + HEXT <=> TRP in the cytosol. 926, no gene assigned.
- TRPxt + HEXT <=> TRP in the cytosol. 927, no gene assigned.
- TRP => TRPt in the cytosol. 1065, no gene assigned.
- CHOR + GLN => GLU + ADCHOR in the cytosol. 643, no gene assigned.
- ADCHOR => PABA + PYR in the cytosol. 644, no gene assigned.
- PABA + AHHMD => DHPT + PPI in the cytosol. 645, no gene assigned.
- PABA + AHHMP => DHPT in the cytosol. 646, no gene assigned.
- CHOR <=> CHORm in the cytosol. 714, no gene assigned.
- CHORm => PYRm + 4HBZm in the cytosol. 715, no gene assigned.
- NPPm + 4HBZm => PPIm + N4HBZm in the cytosol. 716, no gene assigned.
- N4HBZm + O2m => D4HBZm in the cytosol. 717, no gene assigned.
- D4HBZm + SAMm => SAHm + M4HBZm in the cytosol. 718, no gene assigned.
- M4HBZm => 2NPMPm + CO2m in the cytosol. 719, no gene assigned.
- 2NPMPm + O2m => 2NPMBm in the cytosol. 720, no gene assigned.
- SAMm + 2NPMBm => SAHm + 2NPMMBm in the cytosol. 721, no gene assigned.
- 2NPMMBm + O2m => 2NMHMBm in the cytosol. 722, no gene assigned.
- SAMm + 2NMHMBm => SAHm + QH2m in the cytosol. 723, no gene assigned.
- Qm + DOROA <=> QH2m + OROA in the cytosol. 307, no gene assigned.
- PRPP + OROA <=> OMP + PPI in the cytosol. 308, no gene assigned.
- PRPP + OROA <=> OMP + PPI in the cytosol. 309, no gene assigned.
- OMP => CO2 + UMP in the cytosol. 310, no gene assigned.
- SAH <=> SAHm in the cytosol. 763, no gene assigned.
- PEP + E4P => 3DDAH7P + PI in the cytosol. 518, no gene assigned.
- MAN6P <=> F6P in the cytosol. 80, no gene assigned.
- ATP + F6P => ADP + F26P in the cytosol. 83, no gene assigned.
- F26P => PI + F6P in the cytosol. 85, no gene assigned.
- ATP + F6P => ADP + F26P in the cytosol. 84, no gene assigned.
- GLN + F6P => GLU + GA6P in the cytosol. 399, no gene assigned.
- GA6Pxt <=> GA6P in the cytosol. 1025, no gene assigned.
- T3P2 <=> MTHGXL + PI in the cytosol. 569, no gene assigned.
- MTHGXL + RGT <=> LGT in the cytosol. 568, no gene assigned.
- LGT => RGT + LAC in the cytosol. 570, no gene assigned.
- 2 RGT + H2O2 <=> OGT in the cytosol. 560, no gene assigned.
- 2 RGT + H2O2 <=> OGT in the cytosol. 561, no gene assigned.
- 2 RGT + H2O2 <=> OGT in the cytosol. 562, no gene assigned.
- 2 RGT + H2O2 <=> OGT in the cytosol. 563, no gene assigned.
- 2 RGT + H2O2 <=> OGT in the cytosol. 564, no gene assigned.
- 2 RGT + H2O2 <=> OGT in the cytosol. 565, no gene assigned.
- 2 RGT + H2O2 <=> OGT in the cytosol. 566, no gene assigned.
- 2 RGT + H2O2 <=> OGT in the cytosol. 567, no gene assigned.
- OGT + NADPH => NADP + RGT in the cytosol. 573, no gene assigned.
- LGT => LGTm in the cytosol. 765, no gene assigned.
- LGTm => RGTm + LACm in the cytosol. 571, no gene assigned.
- 2 FERIm + LACm => 2 FEROm + PYRm in the cytosol. 135, no gene assigned.
- 2 FERIm + LACm => 2 FEROm + PYRm in the cytosol. 136, no gene assigned.
- NADP + LACAL <=> MTHGXL + NADPH in the cytosol. 572, no gene assigned.
- T3P2 + NADH => NAD + GL3P in the cytosol. 596, no gene assigned.
- GL3P => PI + GL in the cytosol. 588, no gene assigned.
- NAD + GL => GLYN + NADH in the cytosol. 592, no gene assigned.
- ATP + GLYN => T3P2 + ADP in the cytosol. 594, no gene assigned.
- T3P2 + NADH => NAD + GL3P in the cytosol. 597, no gene assigned.
- GL3P => PI + GL in the cytosol. 589, no gene assigned.
- NAD + GL => GLYN + NADH in the cytosol. 593, no gene assigned.
- ATP + GLYN => T3P2 + ADP in the cytosol. 595, no gene assigned.
- ATP + GL => ADP + GL3P in the cytosol. 598, no gene assigned.
- FADm + GL3P => T3P2 + FADH2m in the cytosol. 599, no gene assigned.
- GL3P => GL3Pm in the cytosol. 772, no gene assigned.
- GGL <=> GLAC + GL in the cytosol. 788, no gene assigned.
- ATP + GLAC => ADP + GAL1P in the cytosol. 86, no gene assigned.
- GAL1P + UDPG <=> G1P + UDPGAL in the cytosol. 97, no gene assigned.
- G1P <=> G6P in the cytosol. 78, no gene assigned.
- G6P <=> bDG6P in the cytosol. 10, no gene assigned.
- NADP + G6P <=> NADPH + D6PGL in the cytosol. 62, no gene assigned.
- D6PGL => D6PGC in the cytosol. 63, no gene assigned.
- D6PGC + NADP => CO2 + RL5P + NADPH in the cytosol. 67, no gene assigned.
- RL5P <=> X5P in the cytosol. 69, no gene assigned.
- RL5P => FOR + DB4P in the cytosol. 617, no gene assigned.